Cardiolipin Biosynthesis CL(20:2(11Z,14Z)/14:0/16:0/18:2(9Z,12Z)) (SMP0671412)

Organism: Rattus norvegicus
Category: Metabolite Pathway / Metabolic
Propagated by homology from SMP0228851

Summary
Cardiolipin (CL) is an important component of the inner mitochondrial membrane where it constitutes about 20% of the total lipid composition. It is essential for the optimal function of numerous enzymes that are involved in mitochondrial energy metabolism (Wikipedia). Cardiolipin biosynthesis occurs mainly in the mitochondria, but there also exists an alternative synthesis route for CDP-diacylglycerol that takes place in the endoplasmic reticulum. This second route may supplement this pathway. All membrane-localized enzymes are coloured dark green in the image. First, dihydroxyacetone phosphate (or glycerone phosphate) from glycolysis is used by the cytosolic enzyme glycerol-3-phosphate dehydrogenase [NAD(+)] to synthesize sn-glycerol 3-phosphate. Second, the mitochondrial outer membrane enzyme glycerol-3-phosphate acyltransferase esterifies an acyl-group to the sn-1 position of sn-glycerol 3-phosphate to form 1-acyl-sn-glycerol 3-phosphate (lysophosphatidic acid or LPA). Third, the enzyme 1-acyl-sn-glycerol-3-phosphate acyltransferase converts LPA into phosphatidic acid (PA or 1,2-diacyl-sn-glycerol 3-phosphate) by esterifying an acyl-group to the sn-2 position of the glycerol backbone. PA is then transferred to the inner mitochondrial membrane to continue cardiolipin synthesis. Fourth, magnesium-dependent phosphatidate cytidylyltransferase catalyzes the conversion of PA into CDP-diacylglycerol. Fifth, CDP-diacylglycerol--glycerol-3-phosphate 3-phosphatidyltransferase synthesizes phosphatidylglycerophosphate (PGP). Sixth, phosphatidylglycerophosphatase and protein-tyrosine phosphatase dephosphorylates PGP to form phosphatidylglycerol (PG). Last, cardiolipin synthase catalyzes the synthesis of cardiolipin by transferring a phosphatidyl group from a second CDP-diacylglycerol to PG. It requires a divalent metal cation cofactor.

References
PMID 15057822, PMID 22673903, PMID 15489334, PMID 15632090